Purine catabolism in Streptococcus pneumoniae SP3 BS71
Subsystem of AGORA2 Streptococcus pneumoniae SP3 BS71, a genome-scale metabolic model of Streptococcus pneumoniae SP3 BS71, version 2.01. It holds 7 reactions and 6 genes.

reaction | equation | compartment | EC | gene rule | PMID
5aizc decarboxylase | 5-amino-1-(5-phospho-D-ribosyl)imidazole-4-carboxylate + H+ => 5-amino-1-(5-phospho-D-ribosyl)imidazole + CO2 | cytosol | 4.1.1.21 | (CGSSP3BS71_RS20790 and CGSSP3BS71_RS20785) or CGSSP3BS71_RS20790 or CGSSP3BS71_RS20785 | -
Purine-Nucleoside Phosphorylase (Deoxyadenosine) | 2-deoxyadenosine + phosphate <=> 2-Deoxy-D-ribose 1-phosphate + Adenine | cytosol | 2.4.2.1 | CGSSP3BS71_RS22930 or CGSSP3BS71_RS22950 | -
Purine-Nucleoside Phosphorylase (Deoxyguanosine) | Deoxyguanosine + phosphate <=> 2-Deoxy-D-ribose 1-phosphate + Guanine | cytosol | 2.4.2.1, 2.4.2.4 | CGSSP3BS71_RS22930 or CGSSP3BS71_RS22950 | -
Purine-Nucleoside Phosphorylase (Deoxyinosine) | Deoxyinosine + phosphate <=> 2-Deoxy-D-ribose 1-phosphate + Hypoxanthine | cytosol | 2.4.2.1, 2.4.2.4 | CGSSP3BS71_RS22950 or CGSSP3BS71_RS22930 | -
Purine-Nucleoside Phosphorylase (Inosine) | Inosine + phosphate <=> Hypoxanthine + alpha-D-Ribose 1-phosphate | cytosol | 2.4.2.1, 2.4.2.15 | CGSSP3BS71_RS22930 or CGSSP3BS71_RS22950 | -
Purine-Nucleoside Phosphorylase (Guanosine) | Guanosine + phosphate <=> Guanine + alpha-D-Ribose 1-phosphate | cytosol | 2.4.2.1, 2.4.2.15 | CGSSP3BS71_RS22930 or CGSSP3BS71_RS22950 | -
xanthine phosphoribosyltransferase | 5-Phospho-alpha-D-ribose 1-diphosphate + Xanthine => Diphosphate + Xanthosine 5-phosphate | cytosol | 2.4.2.22, 2.4.2.8 | CGSSP3BS71_RS17380 or CGSSP3BS71_RS16130 | -